Cysteine and methionine metabolism in Prevotella nigrescens
Subsystem of 28133.90 (emmamglass/PATHGENN), a genome-scale metabolic model of Prevotella nigrescens. It holds 15 reactions and 19 genes.
The model file names no subsystems; reactions are grouped by the subsystem or pathway that their identifiers have in BiGG, VMH, KEGG or MetaCyc, so a group may be only a fragment of its pathway.
Gene identifiers with a prefix, such as mpl:Mpal_1220, appear to be sequence matches in KEGG and can belong to other species.

1. Serine Acetyltransferase, EC 2.3.1.30
   L-Serine + Acetyl-CoA <=> O-Acetyl-L-serine + CoA  (cytosol)
   Genes: mpl:Mpal_1220

2. Cysteine Synthase, EC 2.5.1.47, 2.5.1.65
   H2S + O-Acetyl-L-serine => Acetate + L-Cysteine  (cytosol)
   Genes: pfla:Pflav_073950

3. L-Cysteine Hydrogen-Sulfide-Lyase (Deaminating; Pyruvate-Forming), EC 4.1.99.1, 4.4.1.1, 4.4.1.28
   L-Cysteine + H2O => H2S + NH3 + Pyruvate + H+  (cytosol)
   Genes: pit:PIN17_A0842 or mvu:Metvu_0638

4. L-Cystine L-Cysteine-Lyase (Deaminating), EC 4.4.1.1, 4.4.1.8
   L-Cystine + H2O <=> Thiocysteine + NH3 + Pyruvate  (cytosol)
   Genes: pit:PIN17_A0842

5. Beta-cystathionase, EC 4.4.1.8
   (2R)-2-azaniumyl-4-{[(2R)-2-azaniumyl-2-carboxylatoethyl]sulfanyl}butanoate + H2O => NH3 + Pyruvate + Homocysteine  (cytosol)
   Genes: pit:PIN17_A0842

6. 5-Methyltetrahydrofolate:L-homocysteine S-methyltransferase, EC 2.1.1.13
   Homocysteine + 5-Methyltetrahydrofolate <=> L-Methionine + Tetrahydrofolate  (cytosol)
   Genes: daa:AKL17_2636

7. L-Methionine methanethiol-lyase (deaminating), EC 4.4.1.11
   H2O + L-Methionine => 2-Oxobutyrate + MTTL + NH3  (cytosol)
   Genes: cbi:CLJ_B0032

8. Methionine Adenosyltransferase, EC 2.5.1.6
   H2O + ATP + L-Methionine => Phosphate + PPi + S-Adenosyl-L-methionine + H+  (cytosol)
   Genes: pfus:ADJ77_10425 or pit:PIN17_A0652

9. DNA (cytosine-5-)-methyltransferase, EC 2.1.1.37
   S-Adenosyl-L-methionine + DNA cytosine <=> S-Adenosyl-homocysteine + DNA 5-methylcytosine + H+  (cytosol)
   Genes: amij:EQM06_00700 or osp:Odosp_1261 or sgq:SGLAD_v1c04160 or echg:FY206_05140 or ank:AnaeK_3948 or mgy:MGMSRv2__4029

10. S-Adenosyl-L-homocysteine homocysteinylribohydrolase, EC 3.2.2.9
   H2O + S-Adenosyl-homocysteine <=> S-Ribosylhomocysteine + Adenine  (cytosol)
   Genes: pit:PIN17_A1912

11. 5'-methylthioadenosine nucleosidase, EC 3.2.2.16, 3.2.2.9
   5-Methylthioadenosine + H2O <=> 5-Methylthio-D-ribose + Adenine  (cytosol)
   Genes: pit:PIN17_A1912

12. S-(5-deoxy-D-ribos-5-yl)-L-homocysteine homocysteine-lyase[(4S)-4,5-dihydroxypentan-2,3-dione-forming], EC 4.4.1.21
   S-Ribosylhomocysteine => N-(3-Oxododecanoyl)homoserine lactone + Homocysteine  (cytosol)
   Genes: pit:PIN17_A1913

13. L-methionine:oxidized-thioredoxin S-oxidoreductase, EC 1.8.4.13, 1.8.4.14
   H2O + L-Methionine + trdox <=> L-Methionine S-oxide + trdrd  (cytosol)
   Genes: pit:PIN17_A0063

14. (R)-2-hydroxyacid:NAD+ oxidoreductase, EC 1.1.1.272, 1.1.1.337
   (2R)-3-Sulfolactate + NAD <=> 3-Sulfopyruvate + NADH + H+  (cytosol)
   Genes: pit:PIN17_A0937

15. L-Serine hydro-lyase (deaminating), EC 4.3.1.17
   L-Serine <=> Dehydroalanine + H2O  (cytosol)
   Genes: pit:PIN17_0351

Genes: daa:AKL17_2636, amij:EQM06_00700, osp:Odosp_1261, sgq:SGLAD_v1c04160, echg:FY206_05140, ank:AnaeK_3948, mgy:MGMSRv2__4029, cbi:CLJ_B0032, mpl:Mpal_1220, pit:PIN17_A0842, mvu:Metvu_0638, pit:PIN17_A0937, pfus:ADJ77_10425, pit:PIN17_A0652, pit:PIN17_A1912, pit:PIN17_A0063, pit:PIN17_0351, pit:PIN17_A1913, pfla:Pflav_073950